Path2Models BMID000000141326: Streptomycin biosynthesis
Organism: Streptococcus pneumoniae (strain ATCC 700669 / Spain 23F-1)
8 reactions and 12 genes.
The model assigns no subsystems; reactions are grouped by the KEGG pathway of their KEGG reaction, so a group may be only a fragment of its pathway. Arrows are two-way because the pipeline did not curate directions.

reaction | equation | compartment | EC | gene rule | PMID
ATP:D-glucose 6-phosphotransferase | H(+) + beta-D-glucose 6-phosphate(2-) + ADP <=> ATP + D-glucopyranose | intracellular | 2.7.1.1, 2.7.1.2 | SPN23F_06040 | -
dTDP-6-deoxy-L-talose:NADP+ 4-oxidoreductase | H(+) + dTDP-4-dehydro-6-deoxy-L-mannose(2-) + NADPH <=> NADP(+) + dTDP-6-deoxy-beta-L-mannose | intracellular | 1.1.1.133, 1.1.1.134 | SPN23F_03360 or MetaCyc_GJFJ_335_MONOMER | -
dTDP-4-dehydro-6-deoxy-D-glucose 3,5-epimerase | dTDP-4-dehydro-6-deoxy-L-mannose(2-) <=> dTDP-4-dehydro-6-deoxy-alpha-D-glucose | intracellular | 5.1.3.13 | SPN23F_03340 or MetaCyc_GJFJ_333_MONOMER | -
dTDPglucose 4,6-hydro-lyase | H2O + dTDP-4-dehydro-6-deoxy-alpha-D-glucose <=> dTDP-alpha-D-glucose | intracellular | 4.2.1.46 | SPN23F_03350 or MetaCyc_GJFJ_334_MONOMER | -
dTTP:alpha-D-glucose-1-phosphate thymidylyltransferase | H(+) + diphosphate(3-) + dTDP-alpha-D-glucose <=> H(+) + dTTP(3-) + alpha-D-glucose 1-phosphate(2-) | intracellular | 2.7.7.24, 2.7.7.33 | SPN23F_03330 or MetaCyc_GJFJ_332_MONOMER | -
alpha-D-Glucose 1-phosphate 1,6-phosphomutase | beta-D-glucose 6-phosphate(2-) <=> alpha-D-glucose 1-phosphate(2-) | intracellular | 5.4.2.2, 5.4.2.5 | SPN23F_14630 | -
1D-myo-inositol-3-phosphate lyase (isomerizing) | beta-D-glucose 6-phosphate(2-) <=> 1D-myo-inositol 3-phosphate(2-) | intracellular | 5.5.1.4 | - | -
1D-myo-Inositol 3-phosphate phosphohydrolase | H2O + 1D-myo-inositol 3-phosphate(2-) <=> myo-inositol + phosphate | intracellular | 3.1.3.25 | SPN23F_13680 or MetaCyc_GJFJ_1323_MONOMER | -

Genes: SPN23F_06040, SPN23F_13680, MetaCyc_GJFJ_1323_MONOMER, SPN23F_03360, MetaCyc_GJFJ_335_MONOMER, SPN23F_03340, MetaCyc_GJFJ_333_MONOMER, SPN23F_03350, MetaCyc_GJFJ_334_MONOMER, SPN23F_03330, MetaCyc_GJFJ_332_MONOMER, SPN23F_14630